Cardiolipin Biosynthesis CL(20:2(11Z,14Z)/14:0/20:2(11Z,14Z)/16:1(9Z)) (SMP0228932)

Organism: Homo sapiens
Category: Metabolite Pathway / Metabolic

Description
Cardiolipin (CL) is an important component of the inner mitochondrial membrane where it constitutes about 20% of the total lipid composition. It is essential for the optimal function of numerous enzymes that are involved in mitochondrial energy metabolism (Wikipedia). Cardiolipin biosynthesis occurs mainly in the mitochondria, but there also exists an alternative synthesis route for CDP-diacylglycerol that takes place in the endoplasmic reticulum. This second route may supplement this pathway. All membrane-localized enzymes are coloured dark green in the image. First, dihydroxyacetone phosphate (or glycerone phosphate) from glycolysis is used by the cytosolic enzyme glycerol-3-phosphate dehydrogenase [NAD(+)] to synthesize sn-glycerol 3-phosphate. Second, the mitochondrial outer membrane enzyme glycerol-3-phosphate acyltransferase esterifies an acyl-group to the sn-1 position of sn-glycerol 3-phosphate to form 1-acyl-sn-glycerol 3-phosphate (lysophosphatidic acid or LPA). Third, the enzyme 1-acyl-sn-glycerol-3-phosphate acyltransferase converts LPA into phosphatidic acid (PA or 1,2-diacyl-sn-glycerol 3-phosphate) by esterifying an acyl-group to the sn-2 position of the glycerol backbone. PA is then transferred to the inner mitochondrial membrane to continue cardiolipin synthesis. Fourth, magnesium-dependent phosphatidate cytidylyltransferase catalyzes the conversion of PA into CDP-diacylglycerol. Fifth, CDP-diacylglycerol--glycerol-3-phosphate 3-phosphatidyltransferase synthesizes phosphatidylglycerophosphate (PGP). Sixth, phosphatidylglycerophosphatase and protein-tyrosine phosphatase dephosphorylates PGP to form phosphatidylglycerol (PG). Last, cardiolipin synthase catalyzes the synthesis of cardiolipin by transferring a phosphatidyl group from a second CDP-diacylglycerol to PG. It requires a divalent metal cation cofactor.

Reactions among these elements
1. Dihydroxyacetone phosphate + NADH => Glycerol 3-phosphate + NAD; catalyst: Glycerol-3-phosphate dehydrogenase [NAD(+)], cytoplasmic (GPD1)
2. Eicosadienoyl-CoA + Glycerol 3-phosphate => Coenzyme A + LysoPA(20:2(11Z,14Z)/0:0); catalyst: Glycerol-3-phosphate acyltransferase (GPAM)

Proteins
Glycerol-3-phosphate dehydrogenase [NAD(+)], cytoplasmic (GPD1, P21695); 1-Acyl-sn-glycerol-3-phosphate acyltransferase epsilon (AGPAT5, Q9NUQ2); Phosphatidate cytidylyltransferase 2 (CDS2, O95674); CDP-diacylglycerol--glycerol-3-phosphate 3-phosphatidyltransferase, mitochondrial (PGS1, Q32NB8); Phosphatidylglycerophosphatase and protein-tyrosine phosphatase 1 (PTPMT1, Q8WUK0); Cardiolipin synthase (CRLS1, Q9UJA2); Glycerol-3-phosphate acyltransferase

Genes in the diagram
GPAM

Metabolites
Coenzyme A; Cytidine monophosphate; Cytidine triphosphate; Dihydroxyacetone phosphate; Eicosadienoyl-CoA; Glycerol 3-phosphate; Hydrogen Ion; LysoPA(20:2(11Z,14Z)/0:0); NAD; NADH; PA(20:2(11Z,14Z)/14:0); PG(16:0/16:0); Phosphate; Pyrophosphate; Tetradecanoyl-CoA ; Water

References
PMID 16678169, PMID 21173190, PMID 22409430, PMID 18238778, PMID 16460752, PMID 24549054, PMID 7772607, PMID 14702039, PMID 17974005